Riboflavin metabolism in an organism or community that the file does not name
Subsystem of ModelinRefCondition_pqh2_p (SystemsBioinformatics/cbmpy), a genome-scale metabolic model of an organism or community that the file does not name. It holds 3 reactions.
The model file names no subsystems; reactions are grouped by the subsystem or pathway that their identifiers have in BiGG, VMH, KEGG or MetaCyc, so a group may be only a fragment of its pathway.

1. acid phosphatase (FMN) (ACP1_FMN), EC 3.1.3.102, 3.1.3.2
   H2O + FMN → Phosphate + Riboflavin  (cytosol)

2. GTP cyclohydrolase II (GTPCII)
   3 H2O + GTP → 2 H+ + Diphosphate + Formate + 2,5-Diamino-6-hydroxy-4-(5'-phosphoribosylamino)-pyrimidine  (cytosol)

3. diaminohydroxyphosphoribosylaminopyrimidine deaminase (DHPPDA)
   H+ + H2O + 2,5-Diamino-6-hydroxy-4-(5'-phosphoribosylamino)-pyrimidine → Ammonium + 5-Amino-6-(5'-phosphoribosylamino)uracil  (cytosol)